ecModel_batch (SysBioChalmers/EnzymeConstrained_humanModels): Transport reactions (part 1 of 15)
Organism: Homo sapiens
3328 reactions and 348 genes.

1. HMR_7300
   (alpha-D-mannosyl)7-beta-D-mannosyl-diacetylchitobiosyl-L-asparagine, isoform B (protein) [endoplasmic reticulum] → (alpha-D-mannosyl)7-beta-D-mannosyl-diacetylchitobiosyl-L-asparagine, isoform B (protein) [Golgi apparatus]

2. HMR 1744 (HMR_1744)
   5beta-cholestan-3alpha,7alpha,12alpha,24(S)-tetrol [cytosol] → 5beta-cholestan-3alpha,7alpha,12alpha,24(S)-tetrol [mitochondria]

3. HMR 1745 (HMR_1745)
   5beta-cholestan-3alpha,7alpha,24(S)-triol [cytosol] → 5beta-cholestan-3alpha,7alpha,24(S)-triol [mitochondria]

4. HMR 1752 (HMR_1752)
   tetraHCA [mitochondria] → tetraHCA [cytosol]

5. HMR 1753 (HMR_1753)
   3,7,24THCA [mitochondria] → 3,7,24THCA [cytosol]

6. HMR 1758 (HMR_1758)
   25(R)TetraHCA-CoA [cytosol] → 25(R)TetraHCA-CoA [peroxisome]

7. HMR 1759 (HMR_1759)
   3,7,24THCA-CoA [cytosol] → 3,7,24THCA-CoA [peroxisome]

8. HMR_0004
   1-acylglycerol-chylomicron pool [extracellular] → 1-acylglycerol-chylomicron pool [cytosol]

9. HMR_0009
   1-acylglycerol-VLDL pool [extracellular] → 1-acylglycerol-VLDL pool [cytosol]

10. HMR 0015 (HMR_0015)
   NEFA blood pool in → 0.0048 (10Z)-heptadecenoic acid + 0.0016 (11Z,14Z)-eicosadienoic acid + 0.0016 (11Z,14Z,17Z)-eicosatrienoic acid + 0.0001 (13Z)-eicosenoic acid + 0.0001 (13Z)-octadecenoic acid + 0.0001 (13Z,16Z)-docosadienoic acid + 0.0001 (4Z,7Z,10Z,13Z,16Z)-DPA + 0.0001 (6Z,9Z)-octadecadienoic acid + 0.0001 (6Z,9Z,12Z,15Z,18Z)-TPA + 0.0001 (6Z,9Z,12Z,15Z,18Z,21Z)-THA + 0.0001 (7Z)-octadecenoic acid + 0.0001 (7Z)-tetradecenoic acid + 0.0001 (9E)-tetradecenoic acid + 0.0001 (9Z,12Z,15Z,18Z)-TTA + 0.0001 (9Z,12Z,15Z,18Z,21Z)-TPA + 0.0001 10,13,16,19-docosatetraenoic acid + 0.0001 10,13,16-docosatriynoic acid + 0.0001 12,15,18,21-tetracosatetraenoic acid + 0.0001 13,16,19-docosatrienoic acid + 0.0001 7-palmitoleic acid + 0.0001 8,11-eicosadienoic acid + 0.0001 9-eicosenoic acid + 0.0001 9-heptadecylenic acid + 0.0017 adrenic acid + 0.0137 arachidonate + 0.0007 behenic acid + 0.0005 cerotic acid + 0.0001 cis-cetoleic acid + 0.0002 cis-erucic acid + 0.0001 cis-gondoic acid + 0.0001 cis-vaccenic acid + 0.0046 DHA + 0.0025 dihomo-gamma-linolenate + 0.0019 DPA + 0.0011 eicosanoate + 0.0001 elaidate + 0.002 EPA + 0.0048 gamma-linolenate + 0.0001 henicosanoic acid + 0.0034 lauric acid + 0.0012 lignocerate + 0.071 linoleate + 0.0005 linolenate + 0.0056 margaric acid + 0.0005 mead acid + 0.0283 myristic acid + 0.0003 nervonic acid + 0.0001 nonadecylic acid + 0.3746 oleate + 0.0001 omega-3-arachidonic acid + 0.2949 palmitate + 0.0686 palmitolate + 0.003 pentadecylic acid + 0.0001 physeteric acid + 0.1031 stearate + 0.0001 stearidonic acid + 0.0002 tricosanoic acid + 0.0001 tridecylic acid + 0.0001 ximenic acid  (extracellular)

11. (arm) (arm_HMR_0240)
   (10Z)-heptadecenoic acid → pmet_HMR_0240  (extracellular)
   Genes: FABP3 or SLC27A1 or SLC27A3 or FABP5 or SLC27A4

12. (No1) (HMR_0240No1)
   4.6296e-05 prot_P05413 [extracellular] + pmet_HMR_0240 [extracellular] → (10Z)-heptadecenoic acid [cytosol]
   Genes: FABP3

13. HMR 0243 (HMR_0243)
   (10Z)-heptadecenoic acid [cytosol] + ATP [cytosol] + H2O [cytosol] → (10Z)-heptadecenoic acid [extracellular] + ADP [cytosol] + Pi [cytosol]
   Genes: ABCA1

14. (No2) (HMR_0240No2)
   4.6296e-05 prot_Q6PCB7 [extracellular] + pmet_HMR_0240 [extracellular] → (10Z)-heptadecenoic acid [cytosol]
   Genes: SLC27A1

15. (No3) (HMR_0240No3)
   4.6296e-05 prot_Q5K4L6 [extracellular] + pmet_HMR_0240 [extracellular] → (10Z)-heptadecenoic acid [cytosol]
   Genes: SLC27A3

16. (No4) (HMR_0240No4)
   4.6296e-05 prot_Q01469 [extracellular] + pmet_HMR_0240 [extracellular] → (10Z)-heptadecenoic acid [cytosol]
   Genes: FABP5

17. (No5) (HMR_0240No5)
   4.6296e-05 prot_Q6P1M0 [extracellular] + pmet_HMR_0240 [extracellular] → (10Z)-heptadecenoic acid [cytosol]
   Genes: SLC27A4

18. (arm) (arm_HMR_0428)
   (11Z,14Z)-eicosadienoic acid → pmet_HMR_0428  (extracellular)
   Genes: FABP3 or SLC27A1 or SLC27A3 or FABP5 or SLC27A4

19. (No1) (HMR_0428No1)
   4.6296e-05 prot_P05413 [extracellular] + pmet_HMR_0428 [extracellular] → (11Z,14Z)-eicosadienoic acid [cytosol]
   Genes: FABP3

20. HMR 0431 (HMR_0431)
   (11Z,14Z)-eicosadienoic acid [cytosol] + ATP [cytosol] + H2O [cytosol] → (11Z,14Z)-eicosadienoic acid [extracellular] + ADP [cytosol] + Pi [cytosol]
   Genes: ABCA1

21. (No2) (HMR_0428No2)
   4.6296e-05 prot_Q6PCB7 [extracellular] + pmet_HMR_0428 [extracellular] → (11Z,14Z)-eicosadienoic acid [cytosol]
   Genes: SLC27A1

22. (No3) (HMR_0428No3)
   4.6296e-05 prot_Q5K4L6 [extracellular] + pmet_HMR_0428 [extracellular] → (11Z,14Z)-eicosadienoic acid [cytosol]
   Genes: SLC27A3

23. (No4) (HMR_0428No4)
   4.6296e-05 prot_Q01469 [extracellular] + pmet_HMR_0428 [extracellular] → (11Z,14Z)-eicosadienoic acid [cytosol]
   Genes: FABP5

24. (No5) (HMR_0428No5)
   4.6296e-05 prot_Q6P1M0 [extracellular] + pmet_HMR_0428 [extracellular] → (11Z,14Z)-eicosadienoic acid [cytosol]
   Genes: SLC27A4

25. (arm) (arm_HMR_0380)
   (11Z,14Z,17Z)-eicosatrienoic acid → pmet_HMR_0380  (extracellular)
   Genes: FABP3 or SLC27A1 or SLC27A3 or FABP5 or SLC27A4

26. (No1) (HMR_0380No1)
   4.6296e-05 prot_P05413 [extracellular] + pmet_HMR_0380 [extracellular] → (11Z,14Z,17Z)-eicosatrienoic acid [cytosol]
   Genes: FABP3

27. HMR 0383 (HMR_0383)
   (11Z,14Z,17Z)-eicosatrienoic acid [cytosol] + ATP [cytosol] + H2O [cytosol] → (11Z,14Z,17Z)-eicosatrienoic acid [extracellular] + ADP [cytosol] + Pi [cytosol]
   Genes: ABCA1

28. (No2) (HMR_0380No2)
   4.6296e-05 prot_Q6PCB7 [extracellular] + pmet_HMR_0380 [extracellular] → (11Z,14Z,17Z)-eicosatrienoic acid [cytosol]
   Genes: SLC27A1

29. (No3) (HMR_0380No3)
   4.6296e-05 prot_Q5K4L6 [extracellular] + pmet_HMR_0380 [extracellular] → (11Z,14Z,17Z)-eicosatrienoic acid [cytosol]
   Genes: SLC27A3

30. (No4) (HMR_0380No4)
   4.6296e-05 prot_Q01469 [extracellular] + pmet_HMR_0380 [extracellular] → (11Z,14Z,17Z)-eicosatrienoic acid [cytosol]
   Genes: FABP5

31. (No5) (HMR_0380No5)
   4.6296e-05 prot_Q6P1M0 [extracellular] + pmet_HMR_0380 [extracellular] → (11Z,14Z,17Z)-eicosatrienoic acid [cytosol]
   Genes: SLC27A4

32. (arm) (arm_HMR_0288)
   (13Z)-eicosenoic acid → pmet_HMR_0288  (extracellular)
   Genes: FABP3 or SLC27A1 or SLC27A3 or FABP5 or SLC27A4

33. (No1) (HMR_0288No1)
   4.6296e-05 prot_P05413 [extracellular] + pmet_HMR_0288 [extracellular] → (13Z)-eicosenoic acid [cytosol]
   Genes: FABP3

34. HMR 0291 (HMR_0291)
   (13Z)-eicosenoic acid [cytosol] + ATP [cytosol] + H2O [cytosol] → (13Z)-eicosenoic acid [extracellular] + ADP [cytosol] + Pi [cytosol]
   Genes: ABCA1

35. (No2) (HMR_0288No2)
   4.6296e-05 prot_Q6PCB7 [extracellular] + pmet_HMR_0288 [extracellular] → (13Z)-eicosenoic acid [cytosol]
   Genes: SLC27A1

36. (No3) (HMR_0288No3)
   4.6296e-05 prot_Q5K4L6 [extracellular] + pmet_HMR_0288 [extracellular] → (13Z)-eicosenoic acid [cytosol]
   Genes: SLC27A3

37. (No4) (HMR_0288No4)
   4.6296e-05 prot_Q01469 [extracellular] + pmet_HMR_0288 [extracellular] → (13Z)-eicosenoic acid [cytosol]
   Genes: FABP5

38. (No5) (HMR_0288No5)
   4.6296e-05 prot_Q6P1M0 [extracellular] + pmet_HMR_0288 [extracellular] → (13Z)-eicosenoic acid [cytosol]
   Genes: SLC27A4

39. (arm) (arm_HMR_0254)
   (13Z)-octadecenoic acid → pmet_HMR_0254  (extracellular)
   Genes: FABP3 or SLC27A1 or SLC27A3 or FABP5 or SLC27A4

40. (No1) (HMR_0254No1)
   4.6296e-05 prot_P05413 [extracellular] + pmet_HMR_0254 [extracellular] → (13Z)-octadecenoic acid [cytosol]
   Genes: FABP3

41. HMR 0257 (HMR_0257)
   (13Z)-octadecenoic acid [cytosol] + ATP [cytosol] + H2O [cytosol] → (13Z)-octadecenoic acid [extracellular] + ADP [cytosol] + Pi [cytosol]
   Genes: ABCA1

42. (No2) (HMR_0254No2)
   4.6296e-05 prot_Q6PCB7 [extracellular] + pmet_HMR_0254 [extracellular] → (13Z)-octadecenoic acid [cytosol]
   Genes: SLC27A1

43. (No3) (HMR_0254No3)
   4.6296e-05 prot_Q5K4L6 [extracellular] + pmet_HMR_0254 [extracellular] → (13Z)-octadecenoic acid [cytosol]
   Genes: SLC27A3

44. (No4) (HMR_0254No4)
   4.6296e-05 prot_Q01469 [extracellular] + pmet_HMR_0254 [extracellular] → (13Z)-octadecenoic acid [cytosol]
   Genes: FABP5

45. (No5) (HMR_0254No5)
   4.6296e-05 prot_Q6P1M0 [extracellular] + pmet_HMR_0254 [extracellular] → (13Z)-octadecenoic acid [cytosol]
   Genes: SLC27A4

46. (arm) (arm_HMR_0432)
   (13Z,16Z)-docosadienoic acid → pmet_HMR_0432  (extracellular)
   Genes: FABP3 or SLC27A1 or SLC27A3 or FABP5 or SLC27A4

47. (No1) (HMR_0432No1)
   4.6296e-05 prot_P05413 [extracellular] + pmet_HMR_0432 [extracellular] → (13Z,16Z)-docosadienoic acid [cytosol]
   Genes: FABP3

48. HMR 0435 (HMR_0435)
   (13Z,16Z)-docosadienoic acid [cytosol] + ATP [cytosol] + H2O [cytosol] → (13Z,16Z)-docosadienoic acid [extracellular] + ADP [cytosol] + Pi [cytosol]
   Genes: ABCA1

49. (No2) (HMR_0432No2)
   4.6296e-05 prot_Q6PCB7 [extracellular] + pmet_HMR_0432 [extracellular] → (13Z,16Z)-docosadienoic acid [cytosol]
   Genes: SLC27A1

50. (No3) (HMR_0432No3)
   4.6296e-05 prot_Q5K4L6 [extracellular] + pmet_HMR_0432 [extracellular] → (13Z,16Z)-docosadienoic acid [cytosol]
   Genes: SLC27A3

51. (No4) (HMR_0432No4)
   4.6296e-05 prot_Q01469 [extracellular] + pmet_HMR_0432 [extracellular] → (13Z,16Z)-docosadienoic acid [cytosol]
   Genes: FABP5

52. (No5) (HMR_0432No5)
   4.6296e-05 prot_Q6P1M0 [extracellular] + pmet_HMR_0432 [extracellular] → (13Z,16Z)-docosadienoic acid [cytosol]
   Genes: SLC27A4

53. (arm) (arm_HMR_0424)
   (4Z,7Z,10Z,13Z,16Z)-DPA → pmet_HMR_0424  (extracellular)
   Genes: FABP3 or SLC27A1 or SLC27A3 or FABP5 or SLC27A4

54. (No1) (HMR_0424No1)
   4.6296e-05 prot_P05413 [extracellular] + pmet_HMR_0424 [extracellular] → (4Z,7Z,10Z,13Z,16Z)-DPA [cytosol]
   Genes: FABP3

55. HMR 0427 (HMR_0427)
   (4Z,7Z,10Z,13Z,16Z)-DPA [cytosol] + ATP [cytosol] + H2O [cytosol] → (4Z,7Z,10Z,13Z,16Z)-DPA [extracellular] + ADP [cytosol] + Pi [cytosol]
   Genes: ABCA1

56. (No2) (HMR_0424No2)
   4.6296e-05 prot_Q6PCB7 [extracellular] + pmet_HMR_0424 [extracellular] → (4Z,7Z,10Z,13Z,16Z)-DPA [cytosol]
   Genes: SLC27A1

57. (No3) (HMR_0424No3)
   4.6296e-05 prot_Q5K4L6 [extracellular] + pmet_HMR_0424 [extracellular] → (4Z,7Z,10Z,13Z,16Z)-DPA [cytosol]
   Genes: SLC27A3

58. (No4) (HMR_0424No4)
   4.6296e-05 prot_Q01469 [extracellular] + pmet_HMR_0424 [extracellular] → (4Z,7Z,10Z,13Z,16Z)-DPA [cytosol]
   Genes: FABP5

59. (No5) (HMR_0424No5)
   4.6296e-05 prot_Q6P1M0 [extracellular] + pmet_HMR_0424 [extracellular] → (4Z,7Z,10Z,13Z,16Z)-DPA [cytosol]
   Genes: SLC27A4

60. (arm) (arm_HMR_0274)
   (6Z,9Z)-octadecadienoic acid → pmet_HMR_0274  (extracellular)
   Genes: FABP3 or SLC27A1 or SLC27A3 or FABP5 or SLC27A4

61. (No1) (HMR_0274No1)
   4.6296e-05 prot_P05413 [extracellular] + pmet_HMR_0274 [extracellular] → (6Z,9Z)-octadecadienoic acid [cytosol]
   Genes: FABP3

62. HMR 0277 (HMR_0277)
   (6Z,9Z)-octadecadienoic acid [cytosol] + ATP [cytosol] + H2O [cytosol] → (6Z,9Z)-octadecadienoic acid [extracellular] + ADP [cytosol] + Pi [cytosol]
   Genes: ABCA1

63. (No2) (HMR_0274No2)
   4.6296e-05 prot_Q6PCB7 [extracellular] + pmet_HMR_0274 [extracellular] → (6Z,9Z)-octadecadienoic acid [cytosol]
   Genes: SLC27A1

64. (No3) (HMR_0274No3)
   4.6296e-05 prot_Q5K4L6 [extracellular] + pmet_HMR_0274 [extracellular] → (6Z,9Z)-octadecadienoic acid [cytosol]
   Genes: SLC27A3

65. (No4) (HMR_0274No4)
   4.6296e-05 prot_Q01469 [extracellular] + pmet_HMR_0274 [extracellular] → (6Z,9Z)-octadecadienoic acid [cytosol]
   Genes: FABP5

66. (No5) (HMR_0274No5)
   4.6296e-05 prot_Q6P1M0 [extracellular] + pmet_HMR_0274 [extracellular] → (6Z,9Z)-octadecadienoic acid [cytosol]
   Genes: SLC27A4

67. (arm) (arm_HMR_0420)
   (6Z,9Z,12Z,15Z,18Z)-TPA → pmet_HMR_0420  (extracellular)
   Genes: FABP3 or SLC27A1 or SLC27A3 or FABP5 or SLC27A4

68. (No1) (HMR_0420No1)
   4.6296e-05 prot_P05413 [extracellular] + pmet_HMR_0420 [extracellular] → (6Z,9Z,12Z,15Z,18Z)-TPA [cytosol]
   Genes: FABP3

69. HMR 0423 (HMR_0423)
   (6Z,9Z,12Z,15Z,18Z)-TPA [cytosol] + ATP [cytosol] + H2O [cytosol] → (6Z,9Z,12Z,15Z,18Z)-TPA [extracellular] + ADP [cytosol] + Pi [cytosol]
   Genes: ABCA1

70. (No2) (HMR_0420No2)
   4.6296e-05 prot_Q6PCB7 [extracellular] + pmet_HMR_0420 [extracellular] → (6Z,9Z,12Z,15Z,18Z)-TPA [cytosol]
   Genes: SLC27A1

71. (No3) (HMR_0420No3)
   4.6296e-05 prot_Q5K4L6 [extracellular] + pmet_HMR_0420 [extracellular] → (6Z,9Z,12Z,15Z,18Z)-TPA [cytosol]
   Genes: SLC27A3

72. (No4) (HMR_0420No4)
   4.6296e-05 prot_Q01469 [extracellular] + pmet_HMR_0420 [extracellular] → (6Z,9Z,12Z,15Z,18Z)-TPA [cytosol]
   Genes: FABP5

73. (No5) (HMR_0420No5)
   4.6296e-05 prot_Q6P1M0 [extracellular] + pmet_HMR_0420 [extracellular] → (6Z,9Z,12Z,15Z,18Z)-TPA [cytosol]
   Genes: SLC27A4

74. (arm) (arm_HMR_0372)
   (6Z,9Z,12Z,15Z,18Z,21Z)-THA → pmet_HMR_0372  (extracellular)
   Genes: FABP3 or SLC27A1 or SLC27A3 or FABP5 or SLC27A4

75. (No1) (HMR_0372No1)
   4.6296e-05 prot_P05413 [extracellular] + pmet_HMR_0372 [extracellular] → (6Z,9Z,12Z,15Z,18Z,21Z)-THA [cytosol]
   Genes: FABP3

76. HMR 0375 (HMR_0375)
   (6Z,9Z,12Z,15Z,18Z,21Z)-THA [cytosol] + ATP [cytosol] + H2O [cytosol] → (6Z,9Z,12Z,15Z,18Z,21Z)-THA [extracellular] + ADP [cytosol] + Pi [cytosol]
   Genes: ABCA1

77. (No2) (HMR_0372No2)
   4.6296e-05 prot_Q6PCB7 [extracellular] + pmet_HMR_0372 [extracellular] → (6Z,9Z,12Z,15Z,18Z,21Z)-THA [cytosol]
   Genes: SLC27A1

78. (No3) (HMR_0372No3)
   4.6296e-05 prot_Q5K4L6 [extracellular] + pmet_HMR_0372 [extracellular] → (6Z,9Z,12Z,15Z,18Z,21Z)-THA [cytosol]
   Genes: SLC27A3

79. (No4) (HMR_0372No4)
   4.6296e-05 prot_Q01469 [extracellular] + pmet_HMR_0372 [extracellular] → (6Z,9Z,12Z,15Z,18Z,21Z)-THA [cytosol]
   Genes: FABP5

80. (No5) (HMR_0372No5)
   4.6296e-05 prot_Q6P1M0 [extracellular] + pmet_HMR_0372 [extracellular] → (6Z,9Z,12Z,15Z,18Z,21Z)-THA [cytosol]
   Genes: SLC27A4

81. (arm) (arm_HMR_0270)
   (7Z)-octadecenoic acid → pmet_HMR_0270  (extracellular)
   Genes: FABP3 or SLC27A1 or SLC27A3 or FABP5 or SLC27A4

82. (No1) (HMR_0270No1)
   4.6296e-05 prot_P05413 [extracellular] + pmet_HMR_0270 [extracellular] → (7Z)-octadecenoic acid [cytosol]
   Genes: FABP3

83. HMR 0273 (HMR_0273)
   (7Z)-octadecenoic acid [cytosol] + ATP [cytosol] + H2O [cytosol] → (7Z)-octadecenoic acid [extracellular] + ADP [cytosol] + Pi [cytosol]
   Genes: ABCA1

84. (No2) (HMR_0270No2)
   4.6296e-05 prot_Q6PCB7 [extracellular] + pmet_HMR_0270 [extracellular] → (7Z)-octadecenoic acid [cytosol]
   Genes: SLC27A1

85. (No3) (HMR_0270No3)
   4.6296e-05 prot_Q5K4L6 [extracellular] + pmet_HMR_0270 [extracellular] → (7Z)-octadecenoic acid [cytosol]
   Genes: SLC27A3

86. (No4) (HMR_0270No4)
   4.6296e-05 prot_Q01469 [extracellular] + pmet_HMR_0270 [extracellular] → (7Z)-octadecenoic acid [cytosol]
   Genes: FABP5

87. (No5) (HMR_0270No5)
   4.6296e-05 prot_Q6P1M0 [extracellular] + pmet_HMR_0270 [extracellular] → (7Z)-octadecenoic acid [cytosol]
   Genes: SLC27A4

88. (arm) (arm_HMR_0203)
   (7Z)-tetradecenoic acid → pmet_HMR_0203  (extracellular)
   Genes: FABP3 or SLC27A1 or SLC27A3 or FABP5 or SLC27A4

89. (No1) (HMR_0203No1)
   4.6296e-05 prot_P05413 [extracellular] + pmet_HMR_0203 [extracellular] → (7Z)-tetradecenoic acid [cytosol]
   Genes: FABP3

90. HMR 0207 (HMR_0207)
   (7Z)-tetradecenoic acid [cytosol] + ATP [cytosol] + H2O [cytosol] → (7Z)-tetradecenoic acid [extracellular] + ADP [cytosol] + Pi [cytosol]
   Genes: ABCA1

91. (No2) (HMR_0203No2)
   4.6296e-05 prot_Q6PCB7 [extracellular] + pmet_HMR_0203 [extracellular] → (7Z)-tetradecenoic acid [cytosol]
   Genes: SLC27A1

92. (No3) (HMR_0203No3)
   4.6296e-05 prot_Q5K4L6 [extracellular] + pmet_HMR_0203 [extracellular] → (7Z)-tetradecenoic acid [cytosol]
   Genes: SLC27A3

93. (No4) (HMR_0203No4)
   4.6296e-05 prot_Q01469 [extracellular] + pmet_HMR_0203 [extracellular] → (7Z)-tetradecenoic acid [cytosol]
   Genes: FABP5

94. (No5) (HMR_0203No5)
   4.6296e-05 prot_Q6P1M0 [extracellular] + pmet_HMR_0203 [extracellular] → (7Z)-tetradecenoic acid [cytosol]
   Genes: SLC27A4

95. (arm) (arm_HMR_0199)
   (9E)-tetradecenoic acid → pmet_HMR_0199  (extracellular)
   Genes: FABP3 or SLC27A1 or SLC27A3 or FABP5 or SLC27A4

96. (No1) (HMR_0199No1)
   4.6296e-05 prot_P05413 [extracellular] + pmet_HMR_0199 [extracellular] → (9E)-tetradecenoic acid [cytosol]
   Genes: FABP3

97. HMR_0202
   (9E)-tetradecenoic acid [cytosol] + ATP [cytosol] + H2O [cytosol] → (9E)-tetradecenoic acid [extracellular] + ADP [cytosol] + Pi [cytosol]
   Genes: ABCA1

98. (No2) (HMR_0199No2)
   4.6296e-05 prot_Q6PCB7 [extracellular] + pmet_HMR_0199 [extracellular] → (9E)-tetradecenoic acid [cytosol]
   Genes: SLC27A1

99. (No3) (HMR_0199No3)
   4.6296e-05 prot_Q5K4L6 [extracellular] + pmet_HMR_0199 [extracellular] → (9E)-tetradecenoic acid [cytosol]
   Genes: SLC27A3

100. (No4) (HMR_0199No4)
   4.6296e-05 prot_Q01469 [extracellular] + pmet_HMR_0199 [extracellular] → (9E)-tetradecenoic acid [cytosol]
   Genes: FABP5

101. (No5) (HMR_0199No5)
   4.6296e-05 prot_Q6P1M0 [extracellular] + pmet_HMR_0199 [extracellular] → (9E)-tetradecenoic acid [cytosol]
   Genes: SLC27A4

102. (arm) (arm_HMR_0416)
   (9Z,12Z,15Z,18Z)-TTA → pmet_HMR_0416  (extracellular)
   Genes: FABP3 or SLC27A1 or SLC27A3 or FABP5 or SLC27A4

103. (No1) (HMR_0416No1)
   4.6296e-05 prot_P05413 [extracellular] + pmet_HMR_0416 [extracellular] → (9Z,12Z,15Z,18Z)-TTA [cytosol]
   Genes: FABP3

104. HMR 0419 (HMR_0419)
   (9Z,12Z,15Z,18Z)-TTA [cytosol] + ATP [cytosol] + H2O [cytosol] → (9Z,12Z,15Z,18Z)-TTA [extracellular] + ADP [cytosol] + Pi [cytosol]
   Genes: ABCA1

105. (No2) (HMR_0416No2)
   4.6296e-05 prot_Q6PCB7 [extracellular] + pmet_HMR_0416 [extracellular] → (9Z,12Z,15Z,18Z)-TTA [cytosol]
   Genes: SLC27A1

106. (No3) (HMR_0416No3)
   4.6296e-05 prot_Q5K4L6 [extracellular] + pmet_HMR_0416 [extracellular] → (9Z,12Z,15Z,18Z)-TTA [cytosol]
   Genes: SLC27A3

107. (No4) (HMR_0416No4)
   4.6296e-05 prot_Q01469 [extracellular] + pmet_HMR_0416 [extracellular] → (9Z,12Z,15Z,18Z)-TTA [cytosol]
   Genes: FABP5

108. (No5) (HMR_0416No5)
   4.6296e-05 prot_Q6P1M0 [extracellular] + pmet_HMR_0416 [extracellular] → (9Z,12Z,15Z,18Z)-TTA [cytosol]
   Genes: SLC27A4

109. (arm) (arm_HMR_0368)
   (9Z,12Z,15Z,18Z,21Z)-TPA → pmet_HMR_0368  (extracellular)
   Genes: FABP3 or SLC27A1 or SLC27A3 or FABP5 or SLC27A4

110. (No1) (HMR_0368No1)
   4.6296e-05 prot_P05413 [extracellular] + pmet_HMR_0368 [extracellular] → (9Z,12Z,15Z,18Z,21Z)-TPA [cytosol]
   Genes: FABP3

111. HMR 0371 (HMR_0371)
   (9Z,12Z,15Z,18Z,21Z)-TPA [cytosol] + ATP [cytosol] + H2O [cytosol] → (9Z,12Z,15Z,18Z,21Z)-TPA [extracellular] + ADP [cytosol] + Pi [cytosol]
   Genes: ABCA1

112. (No2) (HMR_0368No2)
   4.6296e-05 prot_Q6PCB7 [extracellular] + pmet_HMR_0368 [extracellular] → (9Z,12Z,15Z,18Z,21Z)-TPA [cytosol]
   Genes: SLC27A1

113. (No3) (HMR_0368No3)
   4.6296e-05 prot_Q5K4L6 [extracellular] + pmet_HMR_0368 [extracellular] → (9Z,12Z,15Z,18Z,21Z)-TPA [cytosol]
   Genes: SLC27A3

114. (No4) (HMR_0368No4)
   4.6296e-05 prot_Q01469 [extracellular] + pmet_HMR_0368 [extracellular] → (9Z,12Z,15Z,18Z,21Z)-TPA [cytosol]
   Genes: FABP5

115. (No5) (HMR_0368No5)
   4.6296e-05 prot_Q6P1M0 [extracellular] + pmet_HMR_0368 [extracellular] → (9Z,12Z,15Z,18Z,21Z)-TPA [cytosol]
   Genes: SLC27A4

116. (arm) (arm_HMR_0388)
   10,13,16,19-docosatetraenoic acid → pmet_HMR_0388  (extracellular)
   Genes: FABP3 or SLC27A1 or SLC27A3 or FABP5 or SLC27A4

117. (No1) (HMR_0388No1)
   4.6296e-05 prot_P05413 [extracellular] + pmet_HMR_0388 [extracellular] → 10,13,16,19-docosatetraenoic acid [cytosol]
   Genes: FABP3

118. HMR 0391 (HMR_0391)
   10,13,16,19-docosatetraenoic acid [cytosol] + ATP [cytosol] + H2O [cytosol] → 10,13,16,19-docosatetraenoic acid [extracellular] + ADP [cytosol] + Pi [cytosol]
   Genes: ABCA1

119. (No2) (HMR_0388No2)
   4.6296e-05 prot_Q6PCB7 [extracellular] + pmet_HMR_0388 [extracellular] → 10,13,16,19-docosatetraenoic acid [cytosol]
   Genes: SLC27A1

120. (No3) (HMR_0388No3)
   4.6296e-05 prot_Q5K4L6 [extracellular] + pmet_HMR_0388 [extracellular] → 10,13,16,19-docosatetraenoic acid [cytosol]
   Genes: SLC27A3

121. (No4) (HMR_0388No4)
   4.6296e-05 prot_Q01469 [extracellular] + pmet_HMR_0388 [extracellular] → 10,13,16,19-docosatetraenoic acid [cytosol]
   Genes: FABP5

122. (No5) (HMR_0388No5)
   4.6296e-05 prot_Q6P1M0 [extracellular] + pmet_HMR_0388 [extracellular] → 10,13,16,19-docosatetraenoic acid [cytosol]
   Genes: SLC27A4

123. (arm) (arm_HMR_0436)
   10,13,16-docosatriynoic acid → pmet_HMR_0436  (extracellular)
   Genes: FABP3 or SLC27A1 or SLC27A3 or FABP5 or SLC27A4

124. (No1) (HMR_0436No1)
   4.6296e-05 prot_P05413 [extracellular] + pmet_HMR_0436 [extracellular] → 10,13,16-docosatriynoic acid [cytosol]
   Genes: FABP3

125. HMR 0439 (HMR_0439)
   10,13,16-docosatriynoic acid [cytosol] + ATP [cytosol] + H2O [cytosol] → 10,13,16-docosatriynoic acid [extracellular] + ADP [cytosol] + Pi [cytosol]
   Genes: ABCA1

126. (No2) (HMR_0436No2)
   4.6296e-05 prot_Q6PCB7 [extracellular] + pmet_HMR_0436 [extracellular] → 10,13,16-docosatriynoic acid [cytosol]
   Genes: SLC27A1

127. (No3) (HMR_0436No3)
   4.6296e-05 prot_Q5K4L6 [extracellular] + pmet_HMR_0436 [extracellular] → 10,13,16-docosatriynoic acid [cytosol]
   Genes: SLC27A3

128. (No4) (HMR_0436No4)
   4.6296e-05 prot_Q01469 [extracellular] + pmet_HMR_0436 [extracellular] → 10,13,16-docosatriynoic acid [cytosol]
   Genes: FABP5

129. (No5) (HMR_0436No5)
   4.6296e-05 prot_Q6P1M0 [extracellular] + pmet_HMR_0436 [extracellular] → 10,13,16-docosatriynoic acid [cytosol]
   Genes: SLC27A4

130. (arm) (arm_HMR_0392)
   12,15,18,21-tetracosatetraenoic acid → pmet_HMR_0392  (extracellular)
   Genes: FABP3 or SLC27A1 or SLC27A3 or FABP5 or SLC27A4

131. (No1) (HMR_0392No1)
   4.6296e-05 prot_P05413 [extracellular] + pmet_HMR_0392 [extracellular] → 12,15,18,21-tetracosatetraenoic acid [cytosol]
   Genes: FABP3

132. HMR 0395 (HMR_0395)
   12,15,18,21-tetracosatetraenoic acid [cytosol] + ATP [cytosol] + H2O [cytosol] → 12,15,18,21-tetracosatetraenoic acid [extracellular] + ADP [cytosol] + Pi [cytosol]
   Genes: ABCA1

133. (No2) (HMR_0392No2)
   4.6296e-05 prot_Q6PCB7 [extracellular] + pmet_HMR_0392 [extracellular] → 12,15,18,21-tetracosatetraenoic acid [cytosol]
   Genes: SLC27A1

134. (No3) (HMR_0392No3)
   4.6296e-05 prot_Q5K4L6 [extracellular] + pmet_HMR_0392 [extracellular] → 12,15,18,21-tetracosatetraenoic acid [cytosol]
   Genes: SLC27A3

135. (No4) (HMR_0392No4)
   4.6296e-05 prot_Q01469 [extracellular] + pmet_HMR_0392 [extracellular] → 12,15,18,21-tetracosatetraenoic acid [cytosol]
   Genes: FABP5

136. (No5) (HMR_0392No5)
   4.6296e-05 prot_Q6P1M0 [extracellular] + pmet_HMR_0392 [extracellular] → 12,15,18,21-tetracosatetraenoic acid [cytosol]
   Genes: SLC27A4

137. (arm) (arm_HMR_0384)
   13,16,19-docosatrienoic acid → pmet_HMR_0384  (extracellular)
   Genes: FABP3 or SLC27A1 or SLC27A3 or FABP5 or SLC27A4

138. (No1) (HMR_0384No1)
   4.6296e-05 prot_P05413 [extracellular] + pmet_HMR_0384 [extracellular] → 13,16,19-docosatrienoic acid [cytosol]
   Genes: FABP3

139. HMR 0387 (HMR_0387)
   13,16,19-docosatrienoic acid [cytosol] + ATP [cytosol] + H2O [cytosol] → 13,16,19-docosatrienoic acid [extracellular] + ADP [cytosol] + Pi [cytosol]
   Genes: ABCA1

140. (No2) (HMR_0384No2)
   4.6296e-05 prot_Q6PCB7 [extracellular] + pmet_HMR_0384 [extracellular] → 13,16,19-docosatrienoic acid [cytosol]
   Genes: SLC27A1

141. (No3) (HMR_0384No3)
   4.6296e-05 prot_Q5K4L6 [extracellular] + pmet_HMR_0384 [extracellular] → 13,16,19-docosatrienoic acid [cytosol]
   Genes: SLC27A3

142. (No4) (HMR_0384No4)
   4.6296e-05 prot_Q01469 [extracellular] + pmet_HMR_0384 [extracellular] → 13,16,19-docosatrienoic acid [cytosol]
   Genes: FABP5

143. (No5) (HMR_0384No5)
   4.6296e-05 prot_Q6P1M0 [extracellular] + pmet_HMR_0384 [extracellular] → 13,16,19-docosatrienoic acid [cytosol]
   Genes: SLC27A4

144. (arm) (arm_HMR_0232)
   7-palmitoleic acid → pmet_HMR_0232  (extracellular)
   Genes: FABP3 or SLC27A1 or SLC27A3 or FABP5 or SLC27A4

145. (No1) (HMR_0232No1)
   4.6296e-05 prot_P05413 [extracellular] + pmet_HMR_0232 [extracellular] → 7-palmitoleic acid [cytosol]
   Genes: FABP3

146. HMR 0235 (HMR_0235)
   7-palmitoleic acid [cytosol] + ATP [cytosol] + H2O [cytosol] → 7-palmitoleic acid [extracellular] + ADP [cytosol] + Pi [cytosol]
   Genes: ABCA1

147. (No2) (HMR_0232No2)
   4.6296e-05 prot_Q6PCB7 [extracellular] + pmet_HMR_0232 [extracellular] → 7-palmitoleic acid [cytosol]
   Genes: SLC27A1

148. (No3) (HMR_0232No3)
   4.6296e-05 prot_Q5K4L6 [extracellular] + pmet_HMR_0232 [extracellular] → 7-palmitoleic acid [cytosol]
   Genes: SLC27A3

149. (No4) (HMR_0232No4)
   4.6296e-05 prot_Q01469 [extracellular] + pmet_HMR_0232 [extracellular] → 7-palmitoleic acid [cytosol]
   Genes: FABP5

150. (No5) (HMR_0232No5)
   4.6296e-05 prot_Q6P1M0 [extracellular] + pmet_HMR_0232 [extracellular] → 7-palmitoleic acid [cytosol]
   Genes: SLC27A4

151. (arm) (arm_HMR_0300)
   8,11-eicosadienoic acid → pmet_HMR_0300  (extracellular)
   Genes: FABP3 or SLC27A1 or SLC27A3 or FABP5 or SLC27A4

152. (No1) (HMR_0300No1)
   4.6296e-05 prot_P05413 [extracellular] + pmet_HMR_0300 [extracellular] → 8,11-eicosadienoic acid [cytosol]
   Genes: FABP3

153. HMR 0303 (HMR_0303)
   8,11-eicosadienoic acid [cytosol] + ATP [cytosol] + H2O [cytosol] → 8,11-eicosadienoic acid [extracellular] + ADP [cytosol] + Pi [cytosol]
   Genes: ABCA1

154. (No2) (HMR_0300No2)
   4.6296e-05 prot_Q6PCB7 [extracellular] + pmet_HMR_0300 [extracellular] → 8,11-eicosadienoic acid [cytosol]
   Genes: SLC27A1

155. (No3) (HMR_0300No3)
   4.6296e-05 prot_Q5K4L6 [extracellular] + pmet_HMR_0300 [extracellular] → 8,11-eicosadienoic acid [cytosol]
   Genes: SLC27A3

156. (No4) (HMR_0300No4)
   4.6296e-05 prot_Q01469 [extracellular] + pmet_HMR_0300 [extracellular] → 8,11-eicosadienoic acid [cytosol]
   Genes: FABP5

157. (No5) (HMR_0300No5)
   4.6296e-05 prot_Q6P1M0 [extracellular] + pmet_HMR_0300 [extracellular] → 8,11-eicosadienoic acid [cytosol]
   Genes: SLC27A4

158. (arm) (arm_HMR_0296)
   9-eicosenoic acid → pmet_HMR_0296  (extracellular)
   Genes: FABP3 or SLC27A1 or SLC27A3 or FABP5 or SLC27A4

159. (No1) (HMR_0296No1)
   4.6296e-05 prot_P05413 [extracellular] + pmet_HMR_0296 [extracellular] → 9-eicosenoic acid [cytosol]
   Genes: FABP3

160. HMR 0299 (HMR_0299)
   9-eicosenoic acid [cytosol] + ATP [cytosol] + H2O [cytosol] → 9-eicosenoic acid [extracellular] + ADP [cytosol] + Pi [cytosol]
   Genes: ABCA1

161. (No2) (HMR_0296No2)
   4.6296e-05 prot_Q6PCB7 [extracellular] + pmet_HMR_0296 [extracellular] → 9-eicosenoic acid [cytosol]
   Genes: SLC27A1

162. (No3) (HMR_0296No3)
   4.6296e-05 prot_Q5K4L6 [extracellular] + pmet_HMR_0296 [extracellular] → 9-eicosenoic acid [cytosol]
   Genes: SLC27A3

163. (No4) (HMR_0296No4)
   4.6296e-05 prot_Q01469 [extracellular] + pmet_HMR_0296 [extracellular] → 9-eicosenoic acid [cytosol]
   Genes: FABP5

164. (No5) (HMR_0296No5)
   4.6296e-05 prot_Q6P1M0 [extracellular] + pmet_HMR_0296 [extracellular] → 9-eicosenoic acid [cytosol]
   Genes: SLC27A4

165. (arm) (arm_HMR_0244)
   9-heptadecylenic acid → pmet_HMR_0244  (extracellular)
   Genes: FABP3 or SLC27A1 or SLC27A3 or FABP5 or SLC27A4

166. (No1) (HMR_0244No1)
   4.6296e-05 prot_P05413 [extracellular] + pmet_HMR_0244 [extracellular] → 9-heptadecylenic acid [cytosol]
   Genes: FABP3

167. HMR 0247 (HMR_0247)
   9-heptadecylenic acid [cytosol] + ATP [cytosol] + H2O [cytosol] → 9-heptadecylenic acid [extracellular] + ADP [cytosol] + Pi [cytosol]
   Genes: ABCA1

168. (No2) (HMR_0244No2)
   4.6296e-05 prot_Q6PCB7 [extracellular] + pmet_HMR_0244 [extracellular] → 9-heptadecylenic acid [cytosol]
   Genes: SLC27A1

169. (No3) (HMR_0244No3)
   4.6296e-05 prot_Q5K4L6 [extracellular] + pmet_HMR_0244 [extracellular] → 9-heptadecylenic acid [cytosol]
   Genes: SLC27A3

170. (No4) (HMR_0244No4)
   4.6296e-05 prot_Q01469 [extracellular] + pmet_HMR_0244 [extracellular] → 9-heptadecylenic acid [cytosol]
   Genes: FABP5

171. (No5) (HMR_0244No5)
   4.6296e-05 prot_Q6P1M0 [extracellular] + pmet_HMR_0244 [extracellular] → 9-heptadecylenic acid [cytosol]
   Genes: SLC27A4

172. (arm) (arm_HMR_0412)
   adrenic acid → pmet_HMR_0412  (extracellular)
   Genes: FABP3 or SLC27A1 or SLC27A3 or FABP5 or SLC27A4

173. (No1) (HMR_0412No1)
   4.6296e-05 prot_P05413 [extracellular] + pmet_HMR_0412 [extracellular] → adrenic acid [cytosol]
   Genes: FABP3

174. HMR 0415 (HMR_0415)
   adrenic acid [cytosol] + ATP [cytosol] + H2O [cytosol] → ADP [cytosol] + adrenic acid [extracellular] + Pi [cytosol]
   Genes: ABCA1

175. (arm) (arm_HMR_8944)
   adrenic acid + Na+ → pmet_HMR_8944  (extracellular)
   Genes: SLC27A1 or SLC27A3 or SLC27A4

176. (No1) (HMR_8944No1)
   4.6296e-05 prot_Q6PCB7 [extracellular] + pmet_HMR_8944 [extracellular] → adrenic acid [cytosol] + Na+ [cytosol]
   Genes: SLC27A1

177. (No2) (HMR_8944No2)
   4.6296e-05 prot_Q5K4L6 [extracellular] + pmet_HMR_8944 [extracellular] → adrenic acid [cytosol] + Na+ [cytosol]
   Genes: SLC27A3

178. (No3) (HMR_8944No3)
   4.6296e-05 prot_Q6P1M0 [extracellular] + pmet_HMR_8944 [extracellular] → adrenic acid [cytosol] + Na+ [cytosol]
   Genes: SLC27A4

179. (No2) (HMR_0412No2)
   4.6296e-05 prot_Q6PCB7 [extracellular] + pmet_HMR_0412 [extracellular] → adrenic acid [cytosol]
   Genes: SLC27A1

180. (No3) (HMR_0412No3)
   4.6296e-05 prot_Q5K4L6 [extracellular] + pmet_HMR_0412 [extracellular] → adrenic acid [cytosol]
   Genes: SLC27A3

181. (No4) (HMR_0412No4)
   4.6296e-05 prot_Q01469 [extracellular] + pmet_HMR_0412 [extracellular] → adrenic acid [cytosol]
   Genes: FABP5

182. (No5) (HMR_0412No5)
   4.6296e-05 prot_Q6P1M0 [extracellular] + pmet_HMR_0412 [extracellular] → adrenic acid [cytosol]
   Genes: SLC27A4

183. (arm) (arm_HMR_0408)
   arachidonate → pmet_HMR_0408  (extracellular)
   Genes: FABP3 or SLC27A1 or SLC27A3 or FABP5 or SLC27A4

184. (No1) (HMR_0408No1)
   4.6296e-05 prot_P05413 [extracellular] + pmet_HMR_0408 [extracellular] → arachidonate [cytosol]
   Genes: FABP3

185. HMR_0411
   arachidonate [cytosol] + ATP [cytosol] + H2O [cytosol] → ADP [cytosol] + arachidonate [extracellular] + Pi [cytosol]
   Genes: ABCA1

186. (arm) (arm_HMR_8943)
   arachidonate + Na+ → pmet_HMR_8943  (extracellular)
   Genes: SLC27A1 or SLC27A3 or SLC27A4

187. (No1) (HMR_8943No1)
   4.6296e-05 prot_Q6PCB7 [extracellular] + pmet_HMR_8943 [extracellular] → arachidonate [cytosol] + Na+ [cytosol]
   Genes: SLC27A1

188. ATP-Binding Cassette (ABC) Tcdb:3.A.1.211.1 (r1514), EC 1.3.3.6
   arachidonate [cytosol] + ATP [cytosol] + H2O [cytosol] → ADP [cytosol] + arachidonate [extracellular] + H+ [cytosol] + Pi [cytosol]
   Genes: ABCA1

189. Arachidonate (N-C18:1) Transport by FATP (arm) (arm_ARACHDFATPtc)
   arachidonate [extracellular] + ATP [cytosol] + CoA [cytosol] → pmet_ARACHDFATPtc [extracellular]
   Genes: SLC27A1 or SLC27A4

190. Arachidonate (N-C18:1) Transport by FATP (No1) (ARACHDFATPtcNo1)
   4.6296e-05 prot_Q6PCB7 [extracellular] + pmet_ARACHDFATPtc [extracellular] → AMP [cytosol] + arachidonyl-CoA [cytosol] + PPi [cytosol]
   Genes: SLC27A1

191. ATP-Binding Cassette (ABC) Tcdb:3.A.1.203.3 (r2503)
   arachidonyl-CoA [cytosol] + ATP [cytosol] + H2O [cytosol] → ADP [cytosol] + arachidonyl-CoA [peroxisome] + H+ [cytosol] + Pi [cytosol]
   Genes: ABCD1

192. (arm) (arm_HMR_3014)
   arachidonyl-CoA + ATP + H2O → pmet_HMR_3014  (cytosol)
   Genes: IDH3G or ABCD1 or SLC6A8 or SSR4 or SRPK3 or BCAP31 or PLXNB3 or L1CAM

193. (No1) (HMR_3014No1)
   1.7361 prot_P51553 [extracellular] + pmet_HMR_3014 [cytosol] → ADP [cytosol] + arachidonyl-CoA [peroxisome] + Pi [cytosol]
   Genes: IDH3G

194. (No2) (HMR_3014No2)
   1.7361 prot_P33897 [extracellular] + pmet_HMR_3014 [cytosol] → ADP [cytosol] + arachidonyl-CoA [peroxisome] + Pi [cytosol]
   Genes: ABCD1

195. (No3) (HMR_3014No3)
   1.7361 prot_P48029 [extracellular] + pmet_HMR_3014 [cytosol] → ADP [cytosol] + arachidonyl-CoA [peroxisome] + Pi [cytosol]
   Genes: SLC6A8

196. (No4) (HMR_3014No4)
   1.7361 prot_P51571 [extracellular] + pmet_HMR_3014 [cytosol] → ADP [cytosol] + arachidonyl-CoA [peroxisome] + Pi [cytosol]
   Genes: SSR4

197. (No5) (HMR_3014No5)
   1.7361 prot_Q9UPE1 [extracellular] + pmet_HMR_3014 [cytosol] → ADP [cytosol] + arachidonyl-CoA [peroxisome] + Pi [cytosol]
   Genes: SRPK3

198. (No6) (HMR_3014No6)
   1.7361 prot_P51572 [extracellular] + pmet_HMR_3014 [cytosol] → ADP [cytosol] + arachidonyl-CoA [peroxisome] + Pi [cytosol]
   Genes: BCAP31

199. (No7) (HMR_3014No7)
   1.7361 prot_Q9ULL4 [extracellular] + pmet_HMR_3014 [cytosol] → ADP [cytosol] + arachidonyl-CoA [peroxisome] + Pi [cytosol]
   Genes: PLXNB3

200. (No8) (HMR_3014No8)
   1.7361 prot_P32004 [extracellular] + pmet_HMR_3014 [cytosol] → ADP [cytosol] + arachidonyl-CoA [peroxisome] + Pi [cytosol]
   Genes: L1CAM

201. Arachidonate (N-C18:1) Transport by FATP (No2) (ARACHDFATPtcNo2)
   4.6296e-05 prot_Q6P1M0 [extracellular] + pmet_ARACHDFATPtc [extracellular] → AMP [cytosol] + arachidonyl-CoA [cytosol] + PPi [cytosol]
   Genes: SLC27A4

202. ATP-Binding Cassette (ABC) Tcdb:3.A.1.203.3 (r2497)
   arachidonate [cytosol] + ATP [cytosol] + H2O [cytosol] → ADP [cytosol] + arachidonate [peroxisome] + H+ [cytosol] + Pi [cytosol]
   Genes: ABCD1

203. (No2) (HMR_8943No2)
   4.6296e-05 prot_Q5K4L6 [extracellular] + pmet_HMR_8943 [extracellular] → arachidonate [cytosol] + Na+ [cytosol]
   Genes: SLC27A3

204. (No3) (HMR_8943No3)
   4.6296e-05 prot_Q6P1M0 [extracellular] + pmet_HMR_8943 [extracellular] → arachidonate [cytosol] + Na+ [cytosol]
   Genes: SLC27A4

205. (No2) (HMR_0408No2)
   4.6296e-05 prot_Q6PCB7 [extracellular] + pmet_HMR_0408 [extracellular] → arachidonate [cytosol]
   Genes: SLC27A1

206. (No3) (HMR_0408No3)
   4.6296e-05 prot_Q5K4L6 [extracellular] + pmet_HMR_0408 [extracellular] → arachidonate [cytosol]
   Genes: SLC27A3

207. (No4) (HMR_0408No4)
   4.6296e-05 prot_Q01469 [extracellular] + pmet_HMR_0408 [extracellular] → arachidonate [cytosol]
   Genes: FABP5

208. (No5) (HMR_0408No5)
   4.6296e-05 prot_Q6P1M0 [extracellular] + pmet_HMR_0408 [extracellular] → arachidonate [cytosol]
   Genes: SLC27A4

209. (arm) (arm_HMR_0312)
   behenic acid → pmet_HMR_0312  (extracellular)
   Genes: FABP3 or SLC27A1 or SLC27A3 or FABP5 or SLC27A4

210. (No1) (HMR_0312No1)
   4.6296e-05 prot_P05413 [extracellular] + pmet_HMR_0312 [extracellular] → behenic acid [cytosol]
   Genes: FABP3

211. HMR 0317 (HMR_0317)
   ATP [cytosol] + behenic acid [cytosol] + H2O [cytosol] → ADP [cytosol] + behenic acid [extracellular] + Pi [cytosol]
   Genes: ABCA1

212. (No2) (HMR_0312No2)
   4.6296e-05 prot_Q6PCB7 [extracellular] + pmet_HMR_0312 [extracellular] → behenic acid [cytosol]
   Genes: SLC27A1

213. (No3) (HMR_0312No3)
   4.6296e-05 prot_Q5K4L6 [extracellular] + pmet_HMR_0312 [extracellular] → behenic acid [cytosol]
   Genes: SLC27A3

214. (No4) (HMR_0312No4)
   4.6296e-05 prot_Q01469 [extracellular] + pmet_HMR_0312 [extracellular] → behenic acid [cytosol]
   Genes: FABP5

215. (No5) (HMR_0312No5)
   4.6296e-05 prot_Q6P1M0 [extracellular] + pmet_HMR_0312 [extracellular] → behenic acid [cytosol]
   Genes: SLC27A4

216. (arm) (arm_HMR_0340)
   cerotic acid → pmet_HMR_0340  (extracellular)
   Genes: FABP3 or SLC27A1 or SLC27A3 or FABP5 or SLC27A4

217. (No1) (HMR_0340No1)
   4.6296e-05 prot_P05413 [extracellular] + pmet_HMR_0340 [extracellular] → cerotic acid [cytosol]
   Genes: FABP3

218. HMR 0343 (HMR_0343)
   ATP [cytosol] + cerotic acid [cytosol] + H2O [cytosol] → ADP [cytosol] + cerotic acid [extracellular] + Pi [cytosol]
   Genes: ABCA1

219. (No2) (HMR_0340No2)
   4.6296e-05 prot_Q6PCB7 [extracellular] + pmet_HMR_0340 [extracellular] → cerotic acid [cytosol]
   Genes: SLC27A1

220. (No3) (HMR_0340No3)
   4.6296e-05 prot_Q5K4L6 [extracellular] + pmet_HMR_0340 [extracellular] → cerotic acid [cytosol]
   Genes: SLC27A3

221. (No4) (HMR_0340No4)
   4.6296e-05 prot_Q01469 [extracellular] + pmet_HMR_0340 [extracellular] → cerotic acid [cytosol]
   Genes: FABP5

222. (No5) (HMR_0340No5)
   4.6296e-05 prot_Q6P1M0 [extracellular] + pmet_HMR_0340 [extracellular] → cerotic acid [cytosol]
   Genes: SLC27A4

223. (arm) (arm_HMR_0322)
   cis-cetoleic acid → pmet_HMR_0322  (extracellular)
   Genes: FABP3 or SLC27A1 or SLC27A3 or FABP5 or SLC27A4

224. (No1) (HMR_0322No1)
   4.6296e-05 prot_P05413 [extracellular] + pmet_HMR_0322 [extracellular] → cis-cetoleic acid [cytosol]
   Genes: FABP3

225. HMR 0325 (HMR_0325)
   ATP [cytosol] + cis-cetoleic acid [cytosol] + H2O [cytosol] → ADP [cytosol] + cis-cetoleic acid [extracellular] + Pi [cytosol]
   Genes: ABCA1

226. (No2) (HMR_0322No2)
   4.6296e-05 prot_Q6PCB7 [extracellular] + pmet_HMR_0322 [extracellular] → cis-cetoleic acid [cytosol]
   Genes: SLC27A1

227. (No3) (HMR_0322No3)
   4.6296e-05 prot_Q5K4L6 [extracellular] + pmet_HMR_0322 [extracellular] → cis-cetoleic acid [cytosol]
   Genes: SLC27A3